# Cardiolipin Biosynthesis CL(18:0/18:4(6Z,9Z,12Z,15Z)/20:2(11Z,14Z)/22:6(4Z,7Z,10Z,13Z,16Z,19Z)) (SMP0212896)

Organism: Homo sapiens
Category: Metabolite Pathway / Metabolic

## Reactions among these elements
1. Dihydroxyacetone phosphate + NADH => Glycerol 3-phosphate + NAD; catalysed by Glycerol-3-phosphate dehydrogenase [NAD(+)], cytoplasmic (GPD1)
2. LysoPA(18:0/0:0) + Stearidonoyl-CoA => Coenzyme A + PA(18:0/18:4(6Z,9Z,12Z,15Z)); catalysed by 1-Acyl-sn-glycerol-3-phosphate acyltransferase epsilon

## Proteins
Glycerol-3-phosphate dehydrogenase [NAD(+)], cytoplasmic (GPD1, P21695); 1-Acyl-sn-glycerol-3-phosphate acyltransferase epsilon (AGPAT5, Q9NUQ2); Phosphatidate cytidylyltransferase 2 (CDS2, O95674); CDP-diacylglycerol--glycerol-3-phosphate 3-phosphatidyltransferase, mitochondrial (PGS1, Q32NB8); Phosphatidylglycerophosphatase and protein-tyrosine phosphatase 1 (PTPMT1, Q8WUK0); Cardiolipin synthase (CRLS1, Q9UJA2); Glycerol-3-phosphate acyltransferase

## Genes in the diagram
GPAM

## Metabolites
Coenzyme A; Cytidine monophosphate; Cytidine triphosphate; Dihydroxyacetone phosphate; Glycerol 3-phosphate; Heptadecanoyl-CoA; Hydrogen Ion; LysoPA(18:0/0:0); NAD; NADH; PA(18:0/18:4(6Z,9Z,12Z,15Z)); PG(16:0/16:0); Phosphate; Pyrophosphate; Stearidonoyl-CoA; Water

## Summary
Cardiolipin (CL) is an important component of the inner mitochondrial membrane where it constitutes about 20% of the total lipid composition. It is essential for the optimal function of numerous enzymes that are involved in mitochondrial energy metabolism (Wikipedia). Cardiolipin biosynthesis occurs mainly in the mitochondria, but there also exists an alternative synthesis route for CDP-diacylglycerol that takes place in the endoplasmic reticulum. This second route may supplement this pathway. All membrane-localized enzymes are coloured dark green in the image. First, dihydroxyacetone phosphate (or glycerone phosphate) from glycolysis is used by the cytosolic enzyme glycerol-3-phosphate dehydrogenase [NAD(+)] to synthesize sn-glycerol 3-phosphate. Second, the mitochondrial outer membrane enzyme glycerol-3-phosphate acyltransferase esterifies an acyl-group to the sn-1 position of sn-glycerol 3-phosphate to form 1-acyl-sn-glycerol 3-phosphate (lysophosphatidic acid or LPA). Third, the enzyme 1-acyl-sn-glycerol-3-phosphate acyltransferase converts LPA into phosphatidic acid (PA or 1,2-diacyl-sn-glycerol 3-phosphate) by esterifying an acyl-group to the sn-2 position of the glycerol backbone. PA is then transferred to the inner mitochondrial membrane to continue cardiolipin synthesis. Fourth, magnesium-dependent phosphatidate cytidylyltransferase catalyzes the conversion of PA into CDP-diacylglycerol. Fifth, CDP-diacylglycerol--glycerol-3-phosphate 3-phosphatidyltransferase synthesizes phosphatidylglycerophosphate (PGP). Sixth, phosphatidylglycerophosphatase and protein-tyrosine phosphatase dephosphorylates PGP to form phosphatidylglycerol (PG). Last, cardiolipin synthase catalyzes the synthesis of cardiolipin by transferring a phosphatidyl group from a second CDP-diacylglycerol to PG. It requires a divalent metal cation cofactor.

## References
PMID 16678169, PMID 21173190, PMID 22409430, PMID 18238778, PMID 16460752, PMID 24549054, PMID 7772607, PMID 14702039, PMID 17974005